MEint3864_SEED_model (joshamilton/Hamilton_acI_2017): Alanine, aspartate and glutamate metabolism
Organism: an organism or community that the file does not name
7 reactions and 8 genes.
The model file names no subsystems; reactions are grouped by the subsystem or pathway that their identifiers have in BiGG, VMH, KEGG or MetaCyc, so a group may be only a fragment of its pathway.

1. L-Citrulline:L-aspartate ligase (AMP-forming) (rxn01434_c0), EC 6.3.4.5
   ATP + L-Aspartate + Citrulline <=> AMP + L-Argininosuccinate + PPi  (cytosol_0)
   Genes: MEint3864_CDS_843

2. N-(L-Argininosuccinate) arginie-lyase (rxn00802_c0), EC 4.3.2.1
   L-Argininosuccinate <=> Fumarate + L-Arginine  (cytosol_0)
   Genes: MEint3864_CDS_1259

3. L-Glutamate:ammonia ligase (ADP-forming) (rxn00187_c0), EC 6.3.1.2
   ATP + NH3 + L-Glutamate => H+ + Phosphate + L-Glutamine + ADP  (cytosol_0)
   Genes: MEint3864_CDS_1031 or MEint3864_CDS_1363

4. L-Glutamine:D-fructose-6-phosphate aminotransferase (hexose (rxn00555_c0), EC 2.6.1.16
   D-fructose-6-phosphate + L-Glutamine <=> L-Glutamate + D-Glucosamine phosphate  (cytosol_0)
   Genes: MEint3864_CDS_1573

5. L-Glutamate:NADP+ oxidoreductase (transaminating) (rxn00085_c0), EC 1.4.1.13
   NADP + 2 L-Glutamate <=> H+ + 2-Oxoglutarate + L-Glutamine + NADPH  (cytosol_0)
   Genes: MEint3864_CDS_1373 and MEint3864_CDS_1374

6. L-Glutamate:NADP+ oxidoreductase (deaminating) (rxn00184_c0), EC 1.4.1.4
   NADP + H2O + L-Glutamate <=> H+ + NH3 + 2-Oxoglutarate + NADPH  (cytosol_0)
   Genes: MEint3864_CDS_1287

7. L-Glutamate:NAD+ oxidoreductase (deaminating) (rxn00182_c0), EC 1.4.1.4
   H2O + NAD + L-Glutamate <=> H+ + NH3 + NADH + 2-Oxoglutarate  (cytosol_0)
   Genes: MEint3864_CDS_1287

Genes: MEint3864_CDS_1259, MEint3864_CDS_1031, MEint3864_CDS_1363, MEint3864_CDS_1573, MEint3864_CDS_843, MEint3864_CDS_1373, MEint3864_CDS_1374, MEint3864_CDS_1287